One subsystem of SRR9206366.asm1 (Gibbons-Lab/2021_microbiome_course_data), a genome-scale metabolic model of an organism or community that the file does not name: 8 reactions and 4 genes.
The model file names no subsystems; reactions are grouped by the subsystem or pathway that their identifiers have in BiGG, VMH, KEGG or MetaCyc, so a group may be only a fragment of its pathway.

- 2-C-methyl-D-erythritol 2,4-cyclodiphosphate + 2 Reduced ferredoxin → 2 Oxidized ferredoxin + H2O + Hmbpp c in the cytosol. HMEDS, encoded by k141_32_126.
- 2 H+ + Hmbpp c + NADH → H2O + Isopentenyl diphosphate + NAD+ in the cytosol. HMEDR, encoded by k141_32_42.
- Farnesyl diphosphate + 7 Isopentenyl diphosphate → (E,E,E,E,E,E,E,Z,Z) Decaprenyl diphosphate + 7 Diphosphate in the cytosol. DCPDPS, no gene assigned. MetaNetX MNXR97190.
- (E,E,E,E,E,E,E,Z,Z) Decaprenyl diphosphate + Isopentenyl diphosphate + H+ → Diphosphate + Undecaprenyl diphosphate in the cytosol. UDPDPS2, encoded by k141_47_46. MetaNetX MNXR105053.
- Farnesyl diphosphate + 7 Isopentenyl diphosphate → All trans Decaprenyl diphosphate + 7 Diphosphate in the cytosol. Decaprenyl synthase (EC 2.5.1.91), encoded by k141_47_46 or k141_50_297. Rhea 27802, 27803; KEGG R09249; MetaNetX MNXR97778.
- All trans Decaprenyl diphosphate + Isopentenyl diphosphate + H+ → Diphosphate + Undecaprenyl diphosphate in the cytosol. Undecaprenyl-diphosphate synthase, encoded by k141_47_46. MetaNetX MNXR105052.
- Geranylgeranyl diphosphate + 7 Isopentenyl diphosphate + H+ → 7 Diphosphate + Undecaprenyl diphosphate in the cytosol. IPDPUDCT, encoded by k141_47_46.
- 2-C-methyl-D-erythritol 2,4-cyclodiphosphate + H+ → 1-hydroxy-2-methyl-2-(E)-butenyl 4-diphosphate + H2O in the cytosol. 2C-methyl-D-erythritol 2,4 cyclodiphosphate dehydratase, encoded by k141_32_126. MetaNetX MNXR101447.

Genes: k141_47_46, k141_50_297, k141_32_42, k141_32_126

Subsystem: Polyprenyl Metabolism